FNEB6-bin-2_model_KBase_model (celawson87/reverseEcology): Drug metabolism - cytochrome P450
Organism: an organism or community that the file does not name
3 reactions and 4 genes.
The model file names no subsystems; reactions are grouped by the subsystem or pathway that their identifiers have in BiGG, VMH, KEGG or MetaCyc, so a group may be only a fragment of its pathway.

reaction | equation | compartment | EC | gene rule | PMID
4-hydroxy-5-phenyltetrahydro-1,3-oxazin-2-one:NAD+ oxidoreductase | NAD + 4-Hydroxy-5-phenyltetrahydro-1,3-oxazin-2-one <=> NADH + H+ + 5-Phenyl-1,3-oxazinane-2,4-dione | cytosol_0 | 1.1.1.1 | FNEB6-bin-2.genome.CDS.3275 or FNEB6-bin-2.genome.CDS.2811 or FNEB6-bin-2.genome.CDS.3344 or FNEB6-bin-2.genome.CDS.3130 | -
alcophosphamide:NAD+ oxidoreductase | NADH + H+ + Aldophosphamide <=> NAD + Alcophosphamide | cytosol_0 | 1.1.1.1 | FNEB6-bin-2.genome.CDS.2811 or FNEB6-bin-2.genome.CDS.3130 or FNEB6-bin-2.genome.CDS.3344 or FNEB6-bin-2.genome.CDS.3275 | -
2-phenyl-1,3-propanediol monocarbamate:NAD+ oxidoreductase | NAD + 2-Phenyl-1,3-propanediol monocarbamate <=> NADH + H+ + 3-Carbamoyl-2-phenylpropionaldehyde | cytosol_0 | 1.1.1.1 | FNEB6-bin-2.genome.CDS.3344 or FNEB6-bin-2.genome.CDS.3130 or FNEB6-bin-2.genome.CDS.2811 or FNEB6-bin-2.genome.CDS.3275 | -

Genes: FNEB6-bin-2.genome.CDS.3275, FNEB6-bin-2.genome.CDS.2811, FNEB6-bin-2.genome.CDS.3344, FNEB6-bin-2.genome.CDS.3130